Biosynthesis of unsaturated fatty acids in an organism or community that the file does not name
Subsystem of iJV803_M_album_BG8_GEM_R_full_version_updated (bgreen0202/Biol499), a genome-scale metabolic model of an organism or community that the file does not name. It holds 10 reactions and 1 gene.
The model file names no subsystems; reactions are grouped by the subsystem or pathway that their identifiers have in BiGG, VMH, KEGG or MetaCyc, so a group may be only a fragment of its pathway.

1. rxn11726 (rxn11726_c), EC 3.1.2.-
   H2O-e + 7Z-10Z-13Z-16Z-Docosatetraenoyl-CoA-c <=> 2 H-e + CoA-c + Adrenic-acid-c  (cytosol)
   Genes: Malb_201

2. rxn11723 (rxn11723_c), EC 3.1.2.-
   H2O-e + Nervonoyl-CoA-c <=> 2 H-e + CoA-c + Nervonic-acid-c  (cytosol)
   Genes: Malb_201

3. rxn11724 (rxn11724_c), EC 3.1.2.-
   H2O-e + 7Z-10Z-13Z-16Z-19Z-Docosapentaenoyl-CoA-c <=> 2 H-e + CoA-c + Docosapentaenoic-acid-c  (cytosol)
   Genes: Malb_201

4. rxn11721 (rxn11721_c), EC 3.1.2.-
   H2O-e + Icosenoyl-CoA-c <=> 2 H-e + CoA-c + Icosenoic-acid-c  (cytosol)
   Genes: Malb_201

5. rxn11719 (rxn11719_c), EC 3.1.2.-
   H2O-e + Behenoyl-CoA-c <=> H-e + CoA-c + Docosanoate-c  (cytosol)
   Genes: Malb_201

6. rxn11722 (rxn11722_c), EC 3.1.2.-
   H2O-e + Docosenoyl-CoA-c <=> 2 H-e + CoA-c + Erucic-acid-c  (cytosol)
   Genes: Malb_201

7. rxn11801 (rxn11801_c), EC 3.1.2.-
   H2O-e + 13Z-16Z-Docosadi-13-16-enoyl-CoA-c <=> 2 H-e + CoA-c + 13-16-Docosadienoic-acid-c  (cytosol)
   Genes: Malb_201

8. rxn11727 (rxn11727_c), EC 3.1.2.-
   H2O-e + 11Z-14Z-17Z-Icosatrienoyl-CoA-c <=> 2 H-e + CoA-c + ETA-c  (cytosol)
   Genes: Malb_201

9. rxn11720 (rxn11720_c), EC 3.1.2.-
   H2O-e + Lignoceroyl-CoA-c <=> 2 H-e + CoA-c + tetracosanoate-c  (cytosol)
   Genes: Malb_201

10. rxn11725 (rxn11725_c), EC 3.1.2.-
   H2O-e + 11Z-14Z-Icosadienoyl-CoA-c <=> 2 H-e + CoA-c + Icosadienoic-acid-c  (cytosol)
   Genes: Malb_201